Central Metabolism in Gemella haemolysans ATCC 10379
Subsystem of EMBL GEMs Gemella haemolysans ATCC 10379, a genome-scale metabolic model of Gemella haemolysans ATCC 10379. It holds 3 reactions and 2 genes.
The model file names no subsystems; reactions are grouped by the subsystem or pathway that their identifiers have in BiGG, VMH, KEGG or MetaCyc, so a group may be only a fragment of its pathway.

reaction | equation | compartment | EC | gene rule | PMID
Isobutyryl-CoA mutase | Butanoyl-CoA ⇌ Isobutyryl-CoA | cytosol | 5.4.99.13 | - | -
Inositol 2-dehydrogenase | Myo-Inositol + NAD+ → H+ + NADH + 2-Inosose | cytosol | 1.1.1.18 | F4V11_RS04435 [WP_003143979_1] | -
Pyruvate,phosphate dikinase. | ATP + Phosphate + Pyruvate → AMP + H+ + Phosphoenolpyruvate + Diphosphate | cytosol | 2.7.9.1 | ppdK [WP_003145431_1] | -

Genes: F4V11_RS04435, ppdK